One subsystem of GFM_MEintmetabat3864_SEED_model (celawson87/reverseEcology), a genome-scale metabolic model of an organism or community that the file does not name: 6 reactions and 4 genes.
The model file names no subsystems; reactions are grouped by the subsystem or pathway that their identifiers have in BiGG, VMH, KEGG or MetaCyc, so a group may be only a fragment of its pathway.

reaction | equation | compartment | EC | gene rule | PMID
5-amino-6-(5-phosphoribitylamino)uracil:NADP+ 1'-oxidoreductase | 5-Amino-6--5-phosphoribitylaminouracil + NADP <-> H+ + 5-Amino-6--5-phosphoribosylaminouracil + NADPH | cytosol_0 | 1.1.1.193 | kb|g.236119.CDS.60 | -
GTP 7,8-8,9-dihydrolase (pyrophosphate-forming) | 3 H2O + GTP -> 2,5-Diamino-6-(5'-phosphoribosylamino)-4-pyrimidineone + H+ + PPi + Formate | cytosol_0 | 3.5.4.25 | kb|g.236119.CDS.58 | -
2,5-Diamino-6-hydroxy-4-(5-phosphoribosylamino)-pyrimidine | 2,5-Diamino-6-(5'-phosphoribosylamino)-4-pyrimidineone + H+ + H2O -> 5-Amino-6--5-phosphoribosylaminouracil + NH3 | cytosol_0 | 3.5.4.26 | kb|g.236119.CDS.60 and kb|g.236119.CDS.60 | -
3,4-Dihydroxy-2-butanone 4-phosphate synthase | D-Ribulose5-phosphate -> H+ + 3-4-dihydroxy-2-butanone4-phosphate + Formate | cytosol_0 | 4.1.99.12 | kb|g.236119.CDS.58 and kb|g.236119.CDS.58 | -
6,7-Dimethyl-8-(1-D-ribityl)lumazine:6,7-dimethyl-8-(1-D-ribityl) | 4--1-D-Ribitylamino-5-aminouracil + 3-4-dihydroxy-2-butanone4-phosphate <-> 6-7-Dimethyl-8--1-D-ribityllumazine + H+ + 2 H2O + Phosphate | cytosol_0 | 2.5.1.9 | kb|g.236119.CDS.57 | -
6,7-Dimethyl-8-(1-D-ribityl)lumazine:6,7-dimethyl-8-(1-D-ribityl) | 2 6-7-Dimethyl-8--1-D-ribityllumazine -> 4--1-D-Ribitylamino-5-aminouracil + Riboflavin | cytosol_0 | 2.5.1.9 | kb|g.236119.CDS.59 | -

Subsystem: Riboflavin metabolism